One subsystem of Path2Models BMID000000140897, a genome-scale metabolic model of Staphylococcus aureus subsp. aureus USA300_FPR3757: 3 reactions and 3 genes.
The model assigns no subsystems; reactions are grouped by the KEGG pathway of their KEGG reaction, so a group may be only a fragment of its pathway. Arrows are two-way because the pipeline did not curate directions.

1. L-lysine carboxy-lyase (cadaverine-forming), EC 4.1.1.18
   H(+) + L-lysinium(1+) <-> CO(2) + cadaverine  (intracellular)
   Genes: SAUSA300_0458

2. L-Phenylalanine:2-oxoglutarate aminotransferase, EC 2.6.1.1, 2.6.1.24, 2.6.1.42, 2.6.1.5, 2.6.1.57, 2.6.1.58, 2.6.1.60, 2.6.1.7, 2.6.1.9
   2-oxoglutarate + L-phenylalanine <-> keto-phenylpyruvate + L-glutamate  (intracellular)
   Genes: SAUSA300_0708 or SAUSA300_2610

3. L-phenylalanine:pyruvate aminotransferase, EC 2.6.1.58
   pyruvate + L-phenylalanine <-> keto-phenylpyruvate + L-alanine zwitterion  (intracellular)
   Genes: SAUSA300_0708 or SAUSA300_2610

Genes: SAUSA300_0458, SAUSA300_0708, SAUSA300_2610

Subsystem: Tropane, piperidine and pyridine alkaloid biosynthesis